P3_B5 (Mvgnu/glyclact): Valine, leucine, and isoleucine metabolism
Organism: an organism or community that the file does not name
22 reactions and 25 genes.
The model file names no subsystems; reactions are grouped by the subsystem or pathway that their identifiers have in BiGG, VMH, KEGG or MetaCyc, so a group may be only a fragment of its pathway.

reaction | equation | compartment | EC | gene rule | PMID
ACOADH2: Acyl CoA dehydrogenase  isobutyryl CoA | 2 Isobutyryl-CoA + O2 → 2 2-Methylprop-2-enoyl-CoA + 2 H2O | cytosol | 1.3.99.2 | LMKPPEFF_01314 or LMKPPEFF_02576 or LMKPPEFF_04846 | -
DHAD1: Dihydroxy-acid dehydratase (2,3-dihydroxy-3-methylbutanoate) | (R)-2,3-Dihydroxy-3-methylbutanoate → 3-Methyl-2-oxobutanoate + H2O | cytosol | 4.2.1.9 | LMKPPEFF_03265 | -
IPPS: 2-isopropylmalate synthase | 3-Methyl-2-oxobutanoate + Acetyl-CoA + H2O → 3-Carboxy-3-hydroxy-4-methylpentanoate + CoA + H+ | cytosol | 2.3.3.13 | LMKPPEFF_05196 | -
IPPMIb: 2-isopropylmalate hydratase | 2-Isopropylmaleate + H2O ⇌ 3-Carboxy-3-hydroxy-4-methylpentanoate | cytosol | 4.2.1.33 | LMKPPEFF_05193 or LMKPPEFF_05194 or (LMKPPEFF_05193 and LMKPPEFF_05194) | -
VALDHr: Valine dehydrogenase | H2O + NAD+ + L-Valine ⇌ 3-Methyl-2-oxobutanoate + H+ + NADH + Ammonium | cytosol | 1.4.1.23, 1.4.1.9 | LMKPPEFF_00412 | -
VALTA: Valine transaminase | 2-Oxoglutarate + L-Valine ⇌ 3-Methyl-2-oxobutanoate + L-Glutamate | cytosol | 2.6.1.42, 2.6.1.6 | LMKPPEFF_01313 or LMKPPEFF_03261 | -
VPAMTr: Valine-pyruvate aminotransferase | 3-Methyl-2-oxobutanoate + L-Alanine ⇌ Pyruvate + L-Valine | cytosol | 2.6.1.66 | LMKPPEFF_00842 | -
ACHBS: 2-aceto-2-hydroxybutanoate synthase | 2-Oxobutanoate + H+ + Pyruvate → (S)-2-Aceto-2-hydroxybutanoate + CO2 | cytosol | 2.2.1.6 | LMKPPEFF_03262 or LMKPPEFF_03263 or LMKPPEFF_04363 or (LMKPPEFF_05198 and LMKPPEFF_05199) | -
KARA2: Ketol-acid reductoisomerase (2-Acetolactate) | (S)-2-Aceto-2-hydroxybutanoate + H+ + NADPH ⇌ (R)-2,3-Dihydroxy-3-methylpentanoate + NADP+ | cytosol | 1.1.1.86 | LMKPPEFF_03264 or LMKPPEFF_05197 | -
DHAD2: Dihydroxy-acid dehydratase (2,3-dihydroxy-3-methylpentanoate) | (R)-2,3-Dihydroxy-3-methylpentanoate → (S)-3-Methyl-2-oxopentanoate + H2O | cytosol | 4.2.1.9 | LMKPPEFF_03265 | -
ILETA: Isoleucine transaminase | 2-Oxoglutarate + L-Isoleucine ⇌ (S)-3-Methyl-2-oxopentanoate + L-Glutamate | cytosol | 2.6.1.42 | LMKPPEFF_03261 | -
LEUTA: Leucine transaminase | 2-Oxoglutarate + L-Leucine ⇌ 4-Methyl-2-oxopentanoate + L-Glutamate | cytosol | 2.6.1.42, 2.6.1.6, 2.6.1.67 | LMKPPEFF_03261 | -
LLEUDr: L leucine dehydrogenase | H2O + L-Leucine + NAD+ ⇌ 4-Methyl-2-oxopentanoate + H+ + NADH + Ammonium | cytosol | 1.4.1.9 | LMKPPEFF_00412 | -
ACLS: Acetolactate synthase | H+ + 2 Pyruvate → (S)-2-Acetolactate + CO2 | cytosol | 2.2.1.6 | LMKPPEFF_03262 or LMKPPEFF_03263 or LMKPPEFF_04363 or (LMKPPEFF_05198 and LMKPPEFF_05199) | -
KARA1: Ketol-acid reductoisomerase (2,3-dihydroxy-3-methylbutanoate) | (R)-2,3-Dihydroxy-3-methylbutanoate + NADP+ ⇌ (S)-2-Acetolactate + H+ + NADPH | cytosol | 1.1.1.383, 1.1.1.86 | LMKPPEFF_03264 or LMKPPEFF_05197 | -
HIBDkt: 3-hydroxyisobutyrate dehydrogenase | 3-Hydroxy-2-methylpropanoate + NAD+ → H+ + (S)-Methylmalonate semialdehyde + NADH | cytosol | 1.1.1.35 | LMKPPEFF_01451 | -
IPMD: 3-isopropylmalate dehydrogenase | 3-Carboxy-2-hydroxy-4-methylpentanoate + NAD+ → 3-Carboxy-4-methyl-2-oxopentanoate + H+ + NADH | cytosol | 1.1.1.85 | LMKPPEFF_05195 | -
OMCDC: 2-Oxo-4-methyl-3-carboxypentanoate decarboxylation | 3-Carboxy-4-methyl-2-oxopentanoate + H+ → 4-Methyl-2-oxopentanoate + CO2 | cytosol | 1.1.1.85 | none (spontaneous) | -
IPPMIa: 3-isopropylmalate dehydratase | 3-Carboxy-2-hydroxy-4-methylpentanoate ⇌ 2-Isopropylmaleate + H2O | cytosol | 4.2.1.33 | LMKPPEFF_05194 or (LMKPPEFF_05193 and LMKPPEFF_05194) | -
MB2CFO | FAD + 2-methylbutanoyl-CoA → Trans-2-Methylbut-2-enoyl-CoA + FADH2 + 4 H+ | cytosol | - | LMKPPEFF_02036 | -
MMSAD1: Methylmalonate semialdehyde dehydrogenase | 2-Methyl-3-oxopropanoate + CoA + NAD+ → CO2 + NADH + Propanoyl-CoA | cytosol | 1.2.1.27 | LMKPPEFF_01450 or LMKPPEFF_04377 | -
THRD_L: L-threonine deaminase | L-Threonine → 2-Oxobutanoate + Ammonium | cytosol | 4.3.1.19 | LMKPPEFF_01379 or LMKPPEFF_03266 | -

Genes: LMKPPEFF_03262, LMKPPEFF_03263, LMKPPEFF_04363, LMKPPEFF_05198, LMKPPEFF_05199, LMKPPEFF_01314, LMKPPEFF_02576, LMKPPEFF_04846, LMKPPEFF_03265, LMKPPEFF_01451, LMKPPEFF_03261, LMKPPEFF_05195, LMKPPEFF_05194, LMKPPEFF_05193, LMKPPEFF_05196, LMKPPEFF_03264, LMKPPEFF_05197, LMKPPEFF_00412, LMKPPEFF_02036, LMKPPEFF_01450, LMKPPEFF_04377, LMKPPEFF_01379, LMKPPEFF_03266, LMKPPEFF_01313, LMKPPEFF_00842